One subsystem of Recon2.2_FBC_gene_names_fixed (PhysiCelldFBA/dfba_sbml_models), a genome-scale metabolic model of an organism or community that the file does not name: 558 reactions and 76 genes (part 4 of 4).
The model file names no subsystems; reactions are grouped by the subsystem or pathway that their identifiers have in BiGG, VMH, KEGG or MetaCyc, so a group may be only a fragment of its pathway.

reaction | equation | compartment | EC | gene rule | PMID
RE1525 | (3S)-3-hydroxy-cis,cis-palmito-7,10-dienoyl-CoA + NAD(1-) ⇌ 3-oxo-cis,cis-7,10-hexadecadienoyl-CoA + H+ + NADH(2-) | cytoplasm | - | - | -
RE1526 | 3(S)-hydroxy-5Z,8Z-tetradecadienoyl-CoA + NAD(1-) ⇌ 3-oxo-cis,cis-5,8-tetradecadienoyl-CoA + H+ + NADH(2-) | cytoplasm | - | - | -
RE1527 | (3S)-3-hydroxydodec-cis-6-enoyl-CoA + NAD(1-) ⇌ 3-oxolaur-6-cis-enoyl-CoA + H+ + NADH(2-) | cytoplasm | - | - | -
RE2908 | (S)-3-hydroxypalmitoleoyl-CoA + NAD(1-) ⇌ 3-oxopalmitoleoyl-CoA + H+ + NADH(2-) | cytoplasm | - | - | -
RE2909 | cis-(3S)-hydroxytetradec-7-enoyl-CoA + NAD(1-) ⇌ 3-oxomyrist-7-enoyl-CoA + H+ + NADH(2-) | cytoplasm | - | - | -
RE2910 | 3(S)-3-hydroxydodecen-(5Z)-oyl-CoA + NAD(1-) ⇌ 3-oxolaur-cis-5-enoyl-CoA + H+ + NADH(2-) | cytoplasm | - | - | -
RE3250 | 24(R),25(R)-varanoyl-CoA + NAD(1-) ⇌ 3alpha,7alpha,12alpha-trihydroxy-24-oxo-5beta-cholestan-26-oyl-CoA(4-) + H+ + NADH(2-) | cytoplasm | - | - | -
RE2624 | 3alpha,7alpha,12alpha-trihydroxy-5beta-cholestan-26-oyl-CoA ⇌ (25R)-3alpha,7alpha,12alpha-trihydroxy-5beta-cholestan-26-oyl-CoA(4-) + 4 H+ | mitochondrion | - | HGNC_451 | -
RE2624 | 3alpha,7alpha,12alpha-trihydroxy-5beta-cholestan-26-oyl-CoA ⇌ (25R)-3alpha,7alpha,12alpha-trihydroxy-5beta-cholestan-26-oyl-CoA(4-) + 4 H+ | peroxisome | - | HGNC_451 | -
RE2986 | trans-2-cis,cis,cis-8,11,14-eicosatetraenoyl-CoA + H2O ⇌ 3(S)-hydroxy-dihomo-gama-linolenoyl-CoA | peroxisome | - | HGNC_3247 | -
RE3004 | trans-2-cis-8-tetradecadienoyl-CoA + H2O ⇌ (3S)-3-hydroxy-cis-8-tetradecenoyl-CoA | mitochondrion | - | HGNC_3151 or HGNC_3247 or HGNC_4801 or HGNC_4803 | -
RE3103 | H+ + gamma-linolenoyl-CoA(4-) + malonyl-CoA(5-) → 3-oxo-dihomo-gama-linolenoyl-CoA + CO2 + coenzyme A(4-) | cytoplasm | - | HGNC_14415 or HGNC_14416 or HGNC_15829 or HGNC_21308 | -
RE3104 | trans-2-cis,cis,cis-8,11,14-eicosatetraenoyl-CoA + H+ + NADPH(4-) ⇌ all-cis-icosa-8,11,14-trienoyl-CoA + NADP(3-) | cytoplasm | - | - | -
RE3165 | all-cis-icosa-8,11,14-trienoyl-CoA + H+ + malonyl-CoA(5-) → 3-oxo-docosa-cis,cis,cis-10,13,16-trienoyl-CoA + CO2 + coenzyme A(4-) | cytoplasm | - | HGNC_14415 or HGNC_14416 or HGNC_15829 or HGNC_21308 | -
RE3166 | 3-oxo-docosa-cis,cis,cis-10,13,16-trienoyl-CoA + H+ + NADPH(4-) ⇌ 3(S)-hydroxy-10,13,16-all-cis-docosatrienoyl-CoA + NADP(3-) | cytoplasm | - | - | -
RE3167 | 3(S)-hydroxy-10,13,16-all-cis-docosatrienoyl-CoA ⇌ trans,cis,cis,cis-2,10,13,16-docosatetraenoyl-CoA + H2O | cytoplasm | - | - | -
RE3168 | trans,cis,cis,cis-2,10,13,16-docosatetraenoyl-CoA + H+ + NADPH(4-) ⇌ cis,cis,cis-10,13,16-docosatrienoyl-CoA + NADP(3-) | cytoplasm | - | - | -
RE3106 | eicosa-2E,8Z,11Z,14Z,17Z-pentaenoyl-CoA + H+ + NADPH(4-) ⇌ (8Z,11Z,14Z,17Z)-icosatetraenoyl-CoA(4-) + NADP(3-) | cytoplasm | - | - | -
RE3170 | (8Z,11Z,14Z,17Z)-icosatetraenoyl-CoA(4-) + H+ + malonyl-CoA(5-) → 3-oxo-docosa-10,13,16,19-all-cis-tetraenoyl-CoA + CO2 + coenzyme A(4-) | cytoplasm | - | HGNC_14415 or HGNC_14416 or HGNC_15829 or HGNC_21308 | -
RE3171 | 3-oxo-docosa-10,13,16,19-all-cis-tetraenoyl-CoA + H+ + NADPH(4-) ⇌ 3(S)-hydroxy-docosa-10,13,16,19-all-cis-tetraenoyl-CoA + NADP(3-) | cytoplasm | - | - | -
RE3172 | 3(S)-hydroxy-docosa-10,13,16,19-all-cis-tetraenoyl-CoA ⇌ trans,cis,cis,cis,cis-2,10,13,16,19-docosapentaenoyl-CoA + H2O | cytoplasm | - | - | -
RE3169 | trans,cis,cis,cis,cis-2,10,13,16,19-docosapentaenoyl-CoA + H+ + NADPH(4-) ⇌ all-cis-10,13,16,19-docosatetraenoyl-CoA + NADP(3-) | cytoplasm | - | - | -
RE3174 | all-cis-10,13,16,19-docosatetraenoyl-CoA + H+ + malonyl-CoA(5-) → 3-oxo-tetracosa-12,15,18,21-all-cis-tetraenoyl-CoA + CO2 + coenzyme A(4-) | cytoplasm | - | HGNC_14415 or HGNC_14416 or HGNC_15829 or HGNC_21308 | -
RE3175 | 3-oxo-tetracosa-12,15,18,21-all-cis-tetraenoyl-CoA + H+ + NADPH(4-) ⇌ 3(S)-hydroxy-tetracosa-12,15,18,21-all-cis-tetraenoyl-CoA + NADP(3-) | cytoplasm | - | - | -
RE3154 | 3-oxo-tetracosa-9,12,15,18-all-cis-tetraenoyl-CoA + H+ + NADPH(4-) ⇌ 3(S)-hydroxy-tetracosa-12,15,18,21-all-cis-tetraenoyl-CoA + NADP(3-) | cytoplasm | - | - | -
RE3155 | 3(S)-hydroxy-tetracosa-12,15,18,21-all-cis-tetraenoyl-CoA ⇌ 2-trans-9,12,15,18-all-cis-tetracosapentaenoyl-CoA + H2O | cytoplasm | - | - | -
RE3150 | 2-trans-9,12,15,18-all-cis-tetracosapentaenoyl-CoA + H+ + NADPH(4-) ⇌ tetracosa-9,12,15,18-all-cis-tetraenoyl-CoA + NADP(3-) | cytoplasm | - | - | -
RE3112 | 3-keto-eicosa-8,11,14,17-all-cis-tetraenoyl-CoA + H+ + NADPH(4-) ⇌ 3(S)-hydroxy-all-cis-8,11,14,17-eicosatetraenoyl-CoA + NADP(3-) | cytoplasm | - | - | -
RE3113 | 3(S)-hydroxy-all-cis-8,11,14,17-eicosatetraenoyl-CoA ⇌ eicosa-2E,8Z,11Z,14Z,17Z-pentaenoyl-CoA + H2O | cytoplasm | - | - | -
RE3119 | 2-trans-7,10,13,16,19-all-cis-docosahexaenoyl-CoA + H+ + NADPH(4-) ⇌ (7Z,10Z,13Z,16Z,19Z)-docosapentaenoyl-CoA(4-) + NADP(3-) | cytoplasm | - | - | -
RE3124 | (7Z,10Z,13Z,16Z,19Z)-docosapentaenoyl-CoA(4-) + H+ + malonyl-CoA(5-) → 3-oxo-all-cis-6,9,12,15,18-tetracosapentaenoyl-CoA + CO2 + coenzyme A(4-) | cytoplasm | - | HGNC_14415 or HGNC_14416 or HGNC_15829 or HGNC_21308 | -
RE3125 | 3-oxo-all-cis-6,9,12,15,18-tetracosapentaenoyl-CoA + H+ + NADPH(4-) ⇌ 3(S)-hydroxy-tetracosa-9,12,15,18,21-all-cis-pentaenoyl-CoA + NADP(3-) | cytoplasm | - | - | -
RE3126 | 3(S)-hydroxy-tetracosa-9,12,15,18,21-all-cis-pentaenoyl-CoA ⇌ 2-trans-9,12,15,18,21-all-cis-tetracosahexaenoyl-CoA + H2O | cytoplasm | - | - | -
RE3123 | 2-trans-9,12,15,18,21-all-cis-tetracosahexaenoyl-CoA + H+ + NADPH(4-) ⇌ tetracosa-9,12,15,18,21-all-cis-pentaenoyl-CoA + NADP(3-) | cytoplasm | - | - | -
RE3121 | 3-oxo-docosa-7,10,13,16,19-all-cis-pentaenoyl-CoA + H+ + NADPH(4-) ⇌ 3(S)-hydroxy-docosa-7,10,13,16,19-all-cis-pentaenoyl-CoA + NADP(3-) | cytoplasm | - | - | -
RE3122 | 3(S)-hydroxy-docosa-7,10,13,16,19-all-cis-pentaenoyl-CoA ⇌ 2-trans-7,10,13,16,19-all-cis-docosahexaenoyl-CoA + H2O | cytoplasm | - | - | -
RE3152 | 3-oxo-docosa-7,10,13,16-all-cis-tetraenoyl-CoA + H+ + NADPH(4-) ⇌ 3(S)-hydroxy-docosa-7,10,13,16-all-cis-tetraenoyl-CoA + NADP(3-) | cytoplasm | - | - | -
RE3153 | 3(S)-hydroxy-docosa-7,10,13,16-all-cis-tetraenoyl-CoA ⇌ 2E,7Z,10Z,13Z,16Z-docosapentaenoyl-CoA + H2O | cytoplasm | - | - | -
RE3162 | 3-oxoeicosa-cis,cis-11,14-dienoyl-CoA + H+ + NADPH(4-) ⇌ (3S)-hydroxy-eicosa-cis,cis-11,14-dienoyl-CoA + NADP(3-) | cytoplasm | - | - | -
RE3163 | (3S)-hydroxy-eicosa-cis,cis-11,14-dienoyl-CoA ⇌ trans,cis,cis-2,11,14-eicosatrienoyl-CoA + H2O | cytoplasm | - | - | -
RE3164 | trans,cis,cis-2,11,14-eicosatrienoyl-CoA + H+ + NADPH(4-) ⇌ cis,cis-11,14-eicosadienoyl-CoA + NADP(3-) | cytoplasm | - | - | -
RE3173 | trans,cis,cis,cis,cis-2,12,15,18,21-tetracosapentaenoyl-CoA + H+ + NADPH(4-) ⇌ all-cis-12,15,18,21-tetracosatetraenoyl-CoA + NADP(3-) | cytoplasm | - | - | -
RE3176 | 3(S)-hydroxy-tetracosa-12,15,18,21-all-cis-tetraenoyl-CoA ⇌ trans,cis,cis,cis,cis-2,12,15,18,21-tetracosapentaenoyl-CoA + H2O | cytoplasm | - | - | -
RE3104 | trans-2-cis,cis,cis-8,11,14-eicosatetraenoyl-CoA + H+ + NADPH(4-) ⇌ all-cis-icosa-8,11,14-trienoyl-CoA + NADP(3-) | endoplasmic reticulum | - | - | -
RE3150 | 2-trans-9,12,15,18-all-cis-tetracosapentaenoyl-CoA + H+ + NADPH(4-) ⇌ tetracosa-9,12,15,18-all-cis-tetraenoyl-CoA + NADP(3-) | endoplasmic reticulum | - | - | -
RE3154 | 3-oxo-tetracosa-9,12,15,18-all-cis-tetraenoyl-CoA + H+ + NADPH(4-) ⇌ 3(S)-hydroxy-tetracosa-12,15,18,21-all-cis-tetraenoyl-CoA + NADP(3-) | endoplasmic reticulum | - | - | -
RE3155 | 3(S)-hydroxy-tetracosa-12,15,18,21-all-cis-tetraenoyl-CoA ⇌ 2-trans-9,12,15,18-all-cis-tetracosapentaenoyl-CoA + H2O | endoplasmic reticulum | - | - | -
RE3176 | 3(S)-hydroxy-tetracosa-12,15,18,21-all-cis-tetraenoyl-CoA ⇌ trans,cis,cis,cis,cis-2,12,15,18,21-tetracosapentaenoyl-CoA + H2O | endoplasmic reticulum | - | - | -
RE3173 | trans,cis,cis,cis,cis-2,12,15,18,21-tetracosapentaenoyl-CoA + H+ + NADPH(4-) ⇌ all-cis-12,15,18,21-tetracosatetraenoyl-CoA + NADP(3-) | endoplasmic reticulum | - | - | -
RE3110 | H+ + malonyl-CoA(5-) + (6Z,9Z,12Z,15Z)-octadecatetraenoyl-CoA(4-) → 3-keto-eicosa-8,11,14,17-all-cis-tetraenoyl-CoA + CO2 + coenzyme A(4-) | cytoplasm | - | HGNC_14415 or HGNC_14416 or HGNC_15829 or HGNC_21308 | -
RE3120 | H+ + malonyl-CoA(5-) + (5Z,8Z,11Z,14Z,17Z)-icosapentaenoyl-CoA(4-) → 3-oxo-docosa-7,10,13,16,19-all-cis-pentaenoyl-CoA + CO2 + coenzyme A(4-) | cytoplasm | - | HGNC_14415 or HGNC_14416 or HGNC_15829 or HGNC_21308 | -
RE3151 | arachidonoyl-CoA(4-) + H+ + malonyl-CoA(5-) → 3-oxo-docosa-7,10,13,16-all-cis-tetraenoyl-CoA + CO2 + coenzyme A(4-) | cytoplasm | - | HGNC_14415 or HGNC_14416 or HGNC_15829 or HGNC_21308 | -
RE3157 | dioxygen + (6Z,9Z,12Z,15Z,18Z)-tetracosapentaenoyl-CoA(4-) → trans-2-all-cis-6,9,12,15,18-tetracosahexaenoyl-CoA + hydrogen peroxide | peroxisome | - | HGNC_119 or HGNC_120 or HGNC_121 | -
RE3159 | trans-2-all-cis-6,9,12,15,18-tetracosahexaenoyl-CoA + H2O ⇌ 3(S)-hydroxy-tetracosa-6,9,12,15,18-all-cis-pentaenoyl-CoA | peroxisome | - | HGNC_3247 | -
RE3161 | H+ + linoleoyl-CoA + malonyl-CoA(5-) → 3-oxoeicosa-cis,cis-11,14-dienoyl-CoA + CO2 + coenzyme A(4-) | cytoplasm | - | HGNC_14415 or HGNC_14416 or HGNC_15829 or HGNC_21308 | -
RE3192 | 4(R),8-dimethyl-trans-2-nonenoyl-CoA + H2O ⇌ 3(S)-hydroxy-4(R),8-dimethyl-nonanoyl-CoA | mitochondrion | - | HGNC_3151 or HGNC_3247 or HGNC_4801 or HGNC_4803 | -
RE3247 | 3alpha,7alpha,12alpha-trihydroxy-5beta-cholestan-26-oyl-CoA + dioxygen → 3alpha,7alpha,12alpha-trihydroxy-5beta-cholest-24-en-26-oyl-CoA + hydrogen peroxide + 4 H+ | mitochondrion | - | HGNC_119 | -
RE3247 | 3alpha,7alpha,12alpha-trihydroxy-5beta-cholestan-26-oyl-CoA + dioxygen → 3alpha,7alpha,12alpha-trihydroxy-5beta-cholest-24-en-26-oyl-CoA + hydrogen peroxide + 4 H+ | peroxisome | - | HGNC_119 or HGNC_120 or HGNC_121 | -
fatty acid alpha oxidation(2-Hydroxyphytanoyl-CoA)(nad)x | H2O + NAD(1-) + 2-hydroxyphytanoyl-CoA(4-) → formyl-CoA(4-) + 2 H+ + NADH(2-) + pristanic acid | peroxisome | - | HGNC_17856 and HGNC_403 | -
fatty acid omega oxidation(C16-->w-OHC16)er | H+ + palmitate + NADPH(4-) + dioxygen → H2O + NADP(3-) + 16-hydroxypalmitate | endoplasmic reticulum | - | HGNC_2645 and HGNC_2646 | -
transport of w-hydroxypalmitic acid by diffusion | 16-hydroxypalmitate [endoplasmic reticulum] ⇌ 16-hydroxypalmitate [cytoplasm] | several | - | - | -
fatty acid omega oxidation(w-OHC16-->C16DC)c | H2O + 2 NAD(1-) + 16-hydroxypalmitate → H+ + hexadecanedioic acid + 2 NADH(2-) | cytoplasm | - | HGNC_253 and HGNC_403 | -
fatty acid beta oxidation(C18:2-->C18:2OH)m | FAD + H2O + linoleoyl-CoA → 3-hydroxyoctadecadienoylcoa + FADH2(2-) | mitochondrion | - | HGNC_4801 and HGNC_92 | -
transport of 3-hydroxyoctadecadienoyl coa from mitochondria into cytosol | 3-hydroxyoctadecadienoylcoa [mitochondrion] ⇌ 3-hydroxyoctadecadienoylcoa [cytoplasm] | several | - | HGNC_2690 | -
fatty acid beta oxidation(C22:5-->C22:6)m | docosa-4,7,10,13,16-pentaenoyl coenzyme A + FAD → 2,4,7,10,13,16-docosahexenoylcoa + FADH2(2-) | mitochondrion | - | HGNC_92 | -
fatty acid beta oxidation(C22:6-->C22:5)m | 2,4,7,10,13,16-docosahexenoylcoa + H+ + NADPH(4-) → 3,7,10,13,16-docosapentenoylcoa + NADP(3-) | mitochondrion | - | HGNC_2753 | -
isomerization(C22:5)m | 3,7,10,13,16-docosapentenoylcoa → 2,7,10,13,16-docosapentenoylcoa | mitochondrion | - | HGNC_2703 | -
fatty acid beta oxidation(C22:5-->C22:6)x | docosa-4,7,10,13,16-pentaenoyl coenzyme A + dioxygen → 2,4,7,10,13,16-docosahexenoylcoa + hydrogen peroxide | peroxisome | - | HGNC_119 | -
fatty acid beta oxidation(C22:6-->C22:7)m | docosahexaenoyl-CoA(4-) + FAD → 2,4,7,10,13,16,19-docosaheptenoylcoa + FADH2(2-) | mitochondrion | - | HGNC_92 | -
fatty acid beta oxidation(C22:7-->C22:6)m | 2,4,7,10,13,16,19-docosaheptenoylcoa + H+ + NADPH(4-) → 3,7,10,13,16,19-docosahexenoylcoa + NADP(3-) | mitochondrion | - | HGNC_2753 | -
isomerization(C22:6)m | 3,7,10,13,16,19-docosahexenoylcoa → 2,7,10,13,16,19-docosahexenoylcoa | mitochondrion | - | HGNC_2703 | -
fatty acid beta oxidation(C22:6-->C20:5)m | 2,7,10,13,16,19-docosahexenoylcoa + coenzyme A(4-) + H2O + NAD(1-) → acetyl-CoA(4-) + H+ + NADH(2-) + (5Z,8Z,11Z,14Z,17Z)-icosapentaenoyl-CoA(4-) | mitochondrion | - | HGNC_4801 and HGNC_4803 and HGNC_92 | -
fatty acid beta oxidation(C5-->C5OH)m | 3-methylbut-2-enoyl-CoA(4-) + H2O + 4 H+ → 3-hydroxyisovaleryl-CoA | mitochondrion | - | - | -
transport of 3-hydroxyisovalerylcoa from mitochondria into the cytosol | 3-hydroxyisovaleryl-CoA [mitochondrion] ⇌ 3-hydroxyisovaleryl-CoA [cytoplasm] | several | - | HGNC_2690 | -
transport of 2-methylcrotonoyl-CoA into cytosol | 2-methylcrotonoyl-CoA(4-) [mitochondrion] ⇌ 2-methylcrotonoyl-CoA(4-) [cytoplasm] | several | - | HGNC_2690 | -
transport of (R)-3-hydroxybutanoyl-CoA into cytosol | (R)-3-hydroxybutanoyl-CoA(4-) [mitochondrion] ⇌ (R)-3-hydroxybutanoyl-CoA(4-) [cytoplasm] | several | - | HGNC_2690 | -
transport of Decanoate (n-C10:0) into the cell by diffusion | decanoate [extracellular space] ⇌ decanoate [cytoplasm] | several | - | HGNC_10996 | -
transport of Decanoate (n-C10:0) into the E.R. by diffusion | decanoate [cytoplasm] ⇌ decanoate [endoplasmic reticulum] | several | - | - | -
fatty acid omega oxidation(MC10-->w-OHMC10)er | decanoate + H+ + NADPH(4-) + dioxygen → H2O + NADP(3-) + w-hydroxydecanoicacid | endoplasmic reticulum | - | HGNC_2645 and HGNC_2646 | -
transport of w-hydroxydecanoic acid by diffusion | w-hydroxydecanoicacid [endoplasmic reticulum] ⇌ w-hydroxydecanoicacid [cytoplasm] | several | - | - | -
fatty acid omega oxidation(w-OHMC10-->DC10)c | H2O + 2 NAD(1-) + w-hydroxydecanoicacid → 3 H+ + 2 NADH(2-) + sebacic acid | cytoplasm | - | HGNC_253 and HGNC_403 | -
uptake of docosanoic acid by cells by diffusion | behenate [extracellular space] ⇌ behenate [cytoplasm] | several | - | - | -
transport of docosanoic acid by diffusion | behenate [cytoplasm] ⇌ behenate [endoplasmic reticulum] | several | - | - | -
fatty acid omega oxidation by hydroxylases(C22-->C22DC)er | behenate + 2 H+ + 3 NADPH(4-) + 3 dioxygen → docosanedioicacid + 4 H2O + 3 NADP(3-) | endoplasmic reticulum | - | HGNC_2645 and HGNC_2646 | -
transport of docosanedioic acid by diffusion | docosanedioicacid [endoplasmic reticulum] ⇌ docosanedioicacid [cytoplasm] | several | - | - | -
excretion of docosanedioic acid | docosanedioicacid [cytoplasm] ⇌ docosanedioicacid [extracellular space] | several | - | - | -
fatty acid omega oxidation(C22-->w-OHC22)er | behenate + H+ + NADPH(4-) + dioxygen → H2O + NADP(3-) + 22-hydroxydocosanoate | endoplasmic reticulum | - | HGNC_2645 and HGNC_2646 | -
transport of w-hydroxydocosanoic acid by diffusion | 22-hydroxydocosanoate [endoplasmic reticulum] ⇌ 22-hydroxydocosanoate [cytoplasm] | several | - | - | -
fatty acid omega oxidation(w-OHC22-->C22DC)c | H2O + 2 NAD(1-) + 22-hydroxydocosanoate → docosanedioicacid + 3 H+ + 2 NADH(2-) | cytoplasm | - | HGNC_253 and HGNC_403 | -
transport of glutaryl-CoA(5-) from mitochondria into cytosol | glutaryl-CoA(5-) [mitochondrion] ⇌ glutaryl-CoA(5-) [cytoplasm] | several | - | HGNC_2690 | -
transport of Isovaleryl-CoA from mitochondria into cytosol | isovaleryl-CoA(4-) [mitochondrion] → isovaleryl-CoA(4-) [cytoplasm] | several | - | HGNC_2690 | -
transport of myristoyl carnitine into extra cellular space | O-tetradecanoyl-L-carnitine [cytoplasm] → O-tetradecanoyl-L-carnitine [extracellular space] | several | - | - | -
Palmitate:CoA ligase (AMP-forming) Fatty acid metabolism EC:6.2.1.3 | ATP(4-) + coenzyme A(4-) + palmitate → AMP(2-) + palmitoyl-CoA(4-) + diphosphate(3-) | endoplasmic reticulum | 6.2.1.3 | HGNC_10996 or HGNC_16496 or HGNC_16526 or HGNC_24174 or HGNC_3569 or HGNC_3570 or HGNC_3571 | -
EC:6.2.1.3 | ATP(4-) + coenzyme A(4-) + palmitoleate ⇌ palmitoleoyl-CoA(4-) + AMP(2-) + diphosphate(3-) | endoplasmic reticulum | - | HGNC_10996 or HGNC_16496 or HGNC_16526 or HGNC_24174 or HGNC_3569 or HGNC_3570 or HGNC_3571 | -
Palmitoyl-CoA:L-carnitine O-palmitoyltransferase Fatty acid metabolism EC:2.3.1.21 | palmitoleoyl-CoA(4-) + (R)-carnitine ⇌ coenzyme A(4-) + O-palmitoleoylcarnitine | endoplasmic reticulum | - | - | -
Palmitoyl-CoA:L-carnitine O-palmitoyltransferase Fatty acid metabolism EC:2.3.1.21 | (R)-carnitine + H+ + malonyl-CoA(5-) ⇌ O-malonylcarnitine + coenzyme A(4-) | endoplasmic reticulum | - | HGNC_2328 and HGNC_2330 | -
Palmitoyl-CoA:L-carnitine O-palmitoyltransferase Fatty acid metabolism EC:2.3.1.21 | coenzyme A(4-) + O-palmitoyl-L-carnitine → (R)-carnitine + palmitoyl-CoA(4-) | endoplasmic reticulum | 2.3.1.21 | - | -
Palmitoyl-CoA:L-carnitine O-palmitoyltransferase Fatty acid metabolism EC:2.3.1.21 | (R)-carnitine + linoleoyl-CoA ⇌ coenzyme A(4-) + O-linoelaidylcarnitine | endoplasmic reticulum | - | - | -
Palmitoyl-CoA:L-carnitine O-palmitoyltransferase Fatty acid metabolism EC:2.3.1.21 | arachidonoyl-CoA(4-) + (R)-carnitine ⇌ C20:4 carnitine + coenzyme A(4-) | endoplasmic reticulum | - | - | -
EC:6.2.1.3 | ATP(4-) + coenzyme A(4-) + palmitoleate → AMP(2-) + (E)-hexadec-2-enoyl-CoA(4-) + diphosphate(3-) | endoplasmic reticulum | - | HGNC_10996 or HGNC_16496 or HGNC_16526 or HGNC_24174 or HGNC_3569 or HGNC_3570 or HGNC_3571 | -
RE3114 | ATP(4-) + coenzyme A(4-) + alpha-linolenate ⇌ AMP(2-) + alpha-linolenoyl-CoA + diphosphate(3-) | endoplasmic reticulum | - | HGNC_10996 or HGNC_16496 or HGNC_16526 or HGNC_3569 or HGNC_3570 or HGNC_3571 | -
RE3132 | ATP(4-) + coenzyme A(4-) + all-cis-5,8,11,14,17-icosapentaenoate ⇌ AMP(2-) + diphosphate(3-) + (5Z,8Z,11Z,14Z,17Z)-icosapentaenoyl-CoA(4-) | endoplasmic reticulum | - | HGNC_10996 or HGNC_16496 or HGNC_16526 or HGNC_3569 or HGNC_3570 or HGNC_3571 | -
RE3146 | ATP(4-) + coenzyme A(4-) + (6Z,9Z,12Z,15Z,18Z,21Z)-tetracosahexaenoate ⇌ AMP(2-) + diphosphate(3-) + (6Z,9Z,12Z,15Z,18Z,21Z)-tetracosahexaenoyl-CoA(4-) | endoplasmic reticulum | - | HGNC_10996 or HGNC_16496 or HGNC_16526 or HGNC_3569 or HGNC_3570 or HGNC_3571 | -
RE3160 | ATP(4-) + coenzyme A(4-) + (6Z,9Z,12Z,15Z,18Z)-tetracosapentaenoate ⇌ AMP(2-) + diphosphate(3-) + (6Z,9Z,12Z,15Z,18Z)-tetracosapentaenoyl-CoA(4-) | endoplasmic reticulum | - | HGNC_10996 or HGNC_16496 or HGNC_16526 or HGNC_3569 or HGNC_3570 or HGNC_3571 | -
EC:6.2.1.3 | ATP(4-) + coenzyme A(4-) + stearate → AMP(2-) + diphosphate(3-) + stearoyl-CoA(4-) | endoplasmic reticulum | - | HGNC_10996 or HGNC_16496 or HGNC_16526 or HGNC_24174 or HGNC_3569 or HGNC_3570 or HGNC_3571 | -
EC:6.2.1.3 | ATP(4-) + coenzyme A(4-) + oleate → AMP(2-) + oleoyl-CoA(4-) + diphosphate(3-) | endoplasmic reticulum | - | HGNC_10996 or HGNC_16496 or HGNC_16526 or HGNC_24174 or HGNC_3569 or HGNC_3570 or HGNC_3571 | -
EC:6.2.1.3 | ATP(4-) + coenzyme A(4-) + linoleate → AMP(2-) + linoleoyl-CoA + diphosphate(3-) | endoplasmic reticulum | 6.2.1.3 | HGNC_10996 or HGNC_16496 or HGNC_16526 or HGNC_24174 or HGNC_3569 or HGNC_3570 or HGNC_3571 | -
EC:6.2.1.3 | ATP(4-) + coenzyme A(4-) + alpha-linolenate → AMP(2-) + gamma-linolenoyl-CoA(4-) + diphosphate(3-) | endoplasmic reticulum | - | HGNC_10996 or HGNC_16496 or HGNC_16526 or HGNC_24174 or HGNC_3569 or HGNC_3570 or HGNC_3571 | -
EC:6.2.1.3 | ATP(4-) + coenzyme A(4-) + gamma-linolenate → AMP(2-) + gamma-linolenoyl-CoA(4-) + diphosphate(3-) | endoplasmic reticulum | - | HGNC_10996 or HGNC_16496 or HGNC_16526 or HGNC_24174 or HGNC_3569 or HGNC_3570 or HGNC_3571 | -
EC:6.2.1.3 | arachidonate + ATP(4-) + coenzyme A(4-) → AMP(2-) + arachidonoyl-CoA(4-) + diphosphate(3-) | endoplasmic reticulum | 6.2.1.15 | HGNC_10996 or HGNC_16496 or HGNC_16526 or HGNC_24174 or HGNC_3569 or HGNC_3570 or HGNC_3571 | -
fatty acid activation(C16DC)er | ATP(4-) + coenzyme A(4-) + hexadecanedioic acid → AMP(2-) + 2 H+ + hexadecanedioylcoa + diphosphate(3-) | endoplasmic reticulum | - | HGNC_16526 | -
transport of hexadecanedioyl coa | hexadecanedioylcoa [endoplasmic reticulum] ⇌ hexadecanedioylcoa [cytoplasm] | several | - | HGNC_2690 | -
transport of hexadecanedioyl coa | hexadecanedioylcoa [endoplasmic reticulum] → hexadecanedioylcoa [peroxisome] | several | - | HGNC_2690 | -
fatty acid beta oxidation(C16:2-->C16:2OH)m | FAD + H2O + trans7,10-hexadecadienoylcoa → 3-hydroxy trans7,10-hexadecadienoylcoa + FADH2(2-) | mitochondrion | - | HGNC_4801 and HGNC_92 | -
transport of 3-hydroxy trans7,10-hexadecadienoylcoa from mitochondria into cytosol | 3-hydroxy trans7,10-hexadecadienoylcoa [mitochondrion] ⇌ 3-hydroxy trans7,10-hexadecadienoylcoa [cytoplasm] | several | - | HGNC_2690 | -
fatty acid beta oxidation trans(C16:2-->C14:2)m | coenzyme A(4-) + FAD + H2O + NAD(1-) + trans7,10-hexadecadienoylcoa → acetyl-CoA(4-) + FADH2(2-) + H+ + NADH(2-) + (3E,5Z)-tetradecadienoyl-CoA(4-) | mitochondrion | - | HGNC_4801 and HGNC_4803 and HGNC_92 | -
fatty acid beta oxidation trans(C18:2-->C16:2)m | coenzyme A(4-) + FAD + H2O + linoelaidyl coenzyme A + NAD(1-) → acetyl-CoA(4-) + FADH2(2-) + H+ + NADH(2-) + trans7,10-hexadecadienoylcoa | mitochondrion | - | HGNC_4801 and HGNC_4803 and HGNC_92 | -
Beta oxidation of fatty acid | C10:1 fatty acyl-coa, derived from C18:2 + coenzyme A(4-) + FAD + H2O + NAD(1-) + NADPH(4-) → acetyl-CoA(4-) + FADH2(2-) + NADH(2-) + NADP(3-) + octanoyl-CoA(4-) | mitochondrion | - | (HGNC_14601 and HGNC_2753 and HGNC_4801 and HGNC_4803 and HGNC_88) or (HGNC_14601 and HGNC_2753 and HGNC_4801 and HGNC_4803 and HGNC_89) or (HGNC_14601 and HGNC_2753 and HGNC_4801 and HGNC_4803 and HGNC_92) or (HGNC_2703 and HGNC_2753 and HGNC_4801 and HGNC_4803 and HGNC_88) or (HGNC_2703 and HGNC_2753 and HGNC_4801 and HGNC_4803 and HGNC_89) or (HGNC_2703 and HGNC_2753 and HGNC_4801 and HGNC_4803 and HGNC_92) | -
Beta oxidation of long chain fatty acid (odd chain) | undecanoyl-CoA(4-) + coenzyme A(4-) + FAD + H2O + NAD(1-) → acetyl-CoA(4-) + nonanoyl-CoA(4-) + FADH2(2-) + H+ + NADH(2-) | mitochondrion | - | (HGNC_4801 and HGNC_4803 and HGNC_88) or (HGNC_4801 and HGNC_4803 and HGNC_89) or (HGNC_4801 and HGNC_4803 and HGNC_92) | -
Beta oxidation of long chain fatty acid (odd chain) | nonanoyl-CoA(4-) + coenzyme A(4-) + FAD + H2O + NAD(1-) → acetyl-CoA(4-) + heptanoyl-CoA(4-) + FADH2(2-) + H+ + NADH(2-) | mitochondrion | - | (HGNC_4801 and HGNC_4803 and HGNC_88) or (HGNC_4801 and HGNC_4803 and HGNC_89) or (HGNC_4801 and HGNC_4803 and HGNC_92) | -
Beta oxidation of long chain fatty acid (odd chain) | heptanoyl-CoA(4-) + coenzyme A(4-) + FAD + H2O + NAD(1-) → acetyl-CoA(4-) + pentanoyl-CoA(4-) + FADH2(2-) + H+ + NADH(2-) | mitochondrion | - | (HGNC_4801 and HGNC_4803 and HGNC_88) or (HGNC_4801 and HGNC_4803 and HGNC_89) or (HGNC_4801 and HGNC_4803 and HGNC_90) or (HGNC_4801 and HGNC_4803 and HGNC_91) | -
Beta oxidation of long chain fatty acid (odd chain) | pentanoyl-CoA(4-) + coenzyme A(4-) + FAD + H2O + NAD(1-) → acetyl-CoA(4-) + FADH2(2-) + H+ + NADH(2-) + propionyl-CoA(4-) | mitochondrion | - | (HGNC_4801 and HGNC_4803 and HGNC_88) or (HGNC_4801 and HGNC_4803 and HGNC_89) or (HGNC_4801 and HGNC_4803 and HGNC_90) or (HGNC_4801 and HGNC_4803 and HGNC_91) | -
Beta oxidation fatty acid | C12:1 fatty acyl-coa, derived from C18:1 + coenzyme A(4-) + H2O + NAD(1-) → acetyl-CoA(4-) + decanoyl-CoA(4-) + H+ + NADH(2-) | mitochondrion | - | (HGNC_14601 and HGNC_4801 and HGNC_4803) or (HGNC_2703 and HGNC_4801 and HGNC_4803) | -
Beta oxidation of fatty acid | C12:2 fatty acyl-coa, derived from C18:2 + coenzyme A(4-) + H2O + NAD(1-) → acetyl-CoA(4-) + C10:1 fatty acyl-coa, derived from C18:2 + H+ + NADH(2-) | mitochondrion | - | (HGNC_14601 and HGNC_4801 and HGNC_4803) or (HGNC_2703 and HGNC_4801 and HGNC_4803) | -
Beta oxidation of long chain fatty acid (odd chain) | tridecanoyl-CoA(4-) + coenzyme A(4-) + FAD + H2O + NAD(1-) → acetyl-CoA(4-) + undecanoyl-CoA(4-) + FADH2(2-) + H+ + NADH(2-) | mitochondrion | - | (HGNC_21497 and HGNC_4801 and HGNC_4803) or (HGNC_4801 and HGNC_4803 and HGNC_88) or (HGNC_4801 and HGNC_4803 and HGNC_89) or (HGNC_4801 and HGNC_4803 and HGNC_92) | -
Beta oxidation fatty acid | C14:1 fatty acyl-coa, derived from C18:1 + coenzyme A(4-) + FAD + H2O + NAD(1-) → acetyl-CoA(4-) + C12:1 fatty acyl-coa, derived from C18:1 + FADH2(2-) + H+ + NADH(2-) | mitochondrion | - | (HGNC_21497 and HGNC_4801 and HGNC_4803) or (HGNC_4801 and HGNC_4803 and HGNC_88) or (HGNC_4801 and HGNC_4803 and HGNC_89) or (HGNC_4801 and HGNC_4803 and HGNC_92) | -
Beta oxidation of fatty acid | C14:2 fatty acyl-coa, derived from C18:2 + coenzyme A(4-) + FAD + H2O + NAD(1-) → acetyl-CoA(4-) + C12:2 fatty acyl-coa, derived from C18:2 + FADH2(2-) + H+ + NADH(2-) | mitochondrion | - | (HGNC_21497 and HGNC_4801 and HGNC_4803) or (HGNC_4801 and HGNC_4803 and HGNC_88) or (HGNC_4801 and HGNC_4803 and HGNC_89) or (HGNC_4801 and HGNC_4803 and HGNC_92) | -
Beta oxidation of long chain fatty acid (odd chain) | coenzyme A(4-) + FAD + H2O + NAD(1-) + pentadecanoyl Coenzyme A → acetyl-CoA(4-) + tridecanoyl-CoA(4-) + FADH2(2-) + H+ + NADH(2-) | mitochondrion | - | (HGNC_21497 and HGNC_4801 and HGNC_4803) or (HGNC_4801 and HGNC_4803 and HGNC_88) or (HGNC_4801 and HGNC_4803 and HGNC_89) or (HGNC_4801 and HGNC_4803 and HGNC_92) | -
Beta oxidation fatty acid | C16:1 fatty acyl-coa, derived from C18:1 + coenzyme A(4-) + FAD + H2O + NAD(1-) → acetyl-CoA(4-) + C14:1 fatty acyl-coa, derived from C18:1 + FADH2(2-) + H+ + NADH(2-) | mitochondrion | - | (HGNC_21497 and HGNC_4801 and HGNC_4803) or (HGNC_4801 and HGNC_4803 and HGNC_88) or (HGNC_4801 and HGNC_4803 and HGNC_89) or (HGNC_4801 and HGNC_4803 and HGNC_92) | -
Beta oxidation of fatty acid | C16:2 fatty acyl-coa, derived from C18:2 + coenzyme A(4-) + FAD + H2O + NAD(1-) → acetyl-CoA(4-) + C14:2 fatty acyl-coa, derived from C18:2 + FADH2(2-) + H+ + NADH(2-) | mitochondrion | - | (HGNC_21497 and HGNC_4801 and HGNC_4803) or (HGNC_4801 and HGNC_4803 and HGNC_88) or (HGNC_4801 and HGNC_4803 and HGNC_89) or (HGNC_4801 and HGNC_4803 and HGNC_92) | -
Beta oxidation of fatty acid | C16:2 fatty acyl-coa, derived from C18:2 + coenzyme A(4-) + FAD + H2O + NAD(1-) → acetyl-CoA(4-) + C14:2 fatty acyl-coa, derived from C18:3 + FADH2(2-) + H+ + NADH(2-) | mitochondrion | - | (HGNC_21497 and HGNC_4801 and HGNC_4803) or (HGNC_4801 and HGNC_4803 and HGNC_88) or (HGNC_4801 and HGNC_4803 and HGNC_89) or (HGNC_4801 and HGNC_4803 and HGNC_92) | -
Beta oxidation of fatty acid | C16:3 fatty acyl-coa, derived from C18:3 + coenzyme A(4-) + FAD + H2O + NAD(1-) → acetyl-CoA(4-) + C14:3 fatty acyl-coa, derived from C18:3 + FADH2(2-) + H+ + NADH(2-) | mitochondrion | - | (HGNC_21497 and HGNC_4801 and HGNC_4803) or (HGNC_4801 and HGNC_4803 and HGNC_88) or (HGNC_4801 and HGNC_4803 and HGNC_89) or (HGNC_4801 and HGNC_4803 and HGNC_92) | -
Beta oxidation of long chain fatty acid (odd chain) | coenzyme A(4-) + FAD + H2O + heptadecanoyl coa + NAD(1-) → acetyl-CoA(4-) + FADH2(2-) + H+ + NADH(2-) + pentadecanoyl Coenzyme A | mitochondrion | - | (HGNC_21497 and HGNC_4801 and HGNC_4803) or (HGNC_4801 and HGNC_4803 and HGNC_88) or (HGNC_4801 and HGNC_4803 and HGNC_89) or (HGNC_4801 and HGNC_4803 and HGNC_92) | -
Beta oxidation fatty acid | coenzyme A(4-) + FAD + H2O + NAD(1-) + trans-2-octadecenoyl-CoA → acetyl-CoA(4-) + C16:1 fatty acyl-coa, derived from C18:1 + FADH2(2-) + H+ + NADH(2-) | mitochondrion | - | (HGNC_21497 and HGNC_4801 and HGNC_4803) or (HGNC_4801 and HGNC_4803 and HGNC_88) or (HGNC_4801 and HGNC_4803 and HGNC_89) or (HGNC_4801 and HGNC_4803 and HGNC_92) | -
Beta oxidation of fatty acid | coenzyme A(4-) + FAD + H2O + linoelaidyl coenzyme A + NAD(1-) → acetyl-CoA(4-) + C16:2 fatty acyl-coa, derived from C18:2 + FADH2(2-) + H+ + NADH(2-) | mitochondrion | - | (HGNC_21497 and HGNC_4801 and HGNC_4803) or (HGNC_4801 and HGNC_4803 and HGNC_88) or (HGNC_4801 and HGNC_4803 and HGNC_89) or (HGNC_4801 and HGNC_4803 and HGNC_92) | -
Beta oxidation of fatty acid | coenzyme A(4-) + FAD + H2O + linoleoyl-CoA + NAD(1-) → acetyl-CoA(4-) + C16:2 fatty acyl-coa, derived from C18:2 + FADH2(2-) + H+ + NADH(2-) | mitochondrion | - | (HGNC_21497 and HGNC_4801 and HGNC_4803) or (HGNC_4801 and HGNC_4803 and HGNC_88) or (HGNC_4801 and HGNC_4803 and HGNC_89) or (HGNC_4801 and HGNC_4803 and HGNC_92) | -
Beta oxidation of fatty acid | coenzyme A(4-) + FAD + H2O + alpha-linolenoyl-CoA + NAD(1-) → acetyl-CoA(4-) + C16:3 fatty acyl-coa, derived from C18:3 + FADH2(2-) + H+ + NADH(2-) | mitochondrion | - | (HGNC_21497 and HGNC_4801 and HGNC_4803) or (HGNC_4801 and HGNC_4803 and HGNC_88) or (HGNC_4801 and HGNC_4803 and HGNC_89) or (HGNC_4801 and HGNC_4803 and HGNC_92) | -
Beta oxidation of long chain fatty acid | coenzyme A(4-) + docosa-4,7,10,13,16-pentaenoyl coenzyme A + FAD + H2O + NAD(1-) + NADPH(4-) → acetyl-CoA(4-) + arachidonoyl-CoA(4-) + FADH2(2-) + NADH(2-) + NADP(3-) | mitochondrion | - | (HGNC_14601 and HGNC_21497 and HGNC_2753 and HGNC_4801 and HGNC_4803) or (HGNC_14601 and HGNC_2753 and HGNC_30211 and HGNC_4801 and HGNC_4803) or (HGNC_14601 and HGNC_2753 and HGNC_4801 and HGNC_4803 and HGNC_88) or (HGNC_14601 and HGNC_2753 and HGNC_4801 and HGNC_4803 and HGNC_92) or (HGNC_21497 and HGNC_2703 and HGNC_2753 and HGNC_4801 and HGNC_4803) or (HGNC_2703 and HGNC_2753 and HGNC_30211 and HGNC_4801 and HGNC_4803) or (HGNC_2703 and HGNC_2753 and HGNC_4801 and HGNC_4803 and HGNC_88) or (HGNC_2703 and HGNC_2753 and HGNC_4801 and HGNC_4803 and HGNC_92) | -

Subsystem: Fatty acid oxidation